Pathway: beta-Lactam resistance - Brucella suis bv. 2 Bs364CITA
KEGG pathway bsuc01501
Organism: Brucella suis bv. 2 Bs364CITA (Prokaryotes > Bacteria > Alphaproteobacteria > Brucella)
The steps and any description are KEGG's general ones. This genome's genes are matched to them by orthology.
Class: Human Diseases > Drug resistance: antimicrobial

Interactions and regulation (reference wiring, genes placed by orthology)
beta-Lactam antibiotics inhibits BSSP2_I0115 [mrcA]/BSSP2_I0592 [mrcA]/BSSP2_I0932 [mrcA], penA and the complex of RND multidrug efflux transporter/BSSP2_I0310 [acrB]/BSSP2_II0299 [acrB] + BSSP2_I0309 [acrA]/BSSP2_I1110 [acrA]/BSSP2_II0300 [acrA] + BSSP2_I0960 [tolC].
beta-Lactam antibiotics indirectly activates BSSP2_II0496 [oppA] group (BSSP2_II0496 [oppA], BSSP2_II0497 [oppA], BSSP2_II0495 [oppB], BSSP2_II0494 [oppC], BSSP2_II0493 [oppF]).
BSSP2_II0496 [oppA] group indirectly activates nagZ.

Genes
nagZ (BSSP2_I0887): Beta N-acetyl-glucosaminidase [K01207; EC 3.2.1.52]
BSSP2_II0496: Oligopeptide ABC transporter, periplasmic oligopeptide-binding protein OppA [K15580]
BSSP2_II0497: Oligopeptide ABC transporter, periplasmic oligopeptide-binding protein OppA [K15580]
BSSP2_II0495: Oligopeptide transport system permease protein OppB [K15581]
BSSP2_II0494: Oligopeptide transport system permease protein OppC [K15582]
BSSP2_II0493: Oligopeptide transport system permease protein OppB [K10823]
BSSP2_I0309: RND efflux system, membrane fusion protein CmeA [K03585]
BSSP2_I1110: putative RND efflux membrane fusion protein [K03585]
BSSP2_II0300: RND efflux system, membrane fusion protein CmeA [K03585]
BSSP2_I0310: RND efflux system, inner membrane transporter CmeB [K18138]
RND multidrug efflux transporter (BSSP2_I1109): Acriflavin resistance protein [K18138]
BSSP2_II0299: RND efflux system, inner membrane transporter CmeB [K18138]
BSSP2_I0960: Type I secretion outer membrane protein, TolC precursor [K12340]
BSSP2_I0115: Multimodular transpeptidase-transglycosylase [K05366; EC 2.4.99.28, 3.4.16.4]
BSSP2_I0592: Multimodular transpeptidase-transglycosylase [K05366; EC 2.4.99.28, 3.4.16.4]
BSSP2_I0932: Multimodular transpeptidase-transglycosylase [K05366; EC 2.4.99.28, 3.4.16.4]
penA (BSSP2_I1458): Cell division protein FtsI (Peptidoglycan synthetase) [K03587; EC 3.4.16.4]
